Reactions with no subsystem in Neisseria cinerea
Subsystem of 483.11 (emmamglass/ProbioticsAndWomensHealth), a genome-scale metabolic model of Neisseria cinerea. It holds 79 reactions and 79 genes.
Gene identifiers with a prefix, such as ncz:NCTC10294_01497, appear to be sequence matches in KEGG and can belong to other species.

- ATP + N-Acetyl-beta-D-glucosamine <-> ADP + 2-acetamido-2-deoxy-1-O-phosphonato-alpha-D-glucopyranose + H+ in the cytosol. ATP:N-acetyl-D-glucosamine 1-phosphotransferase (EC 2.7.1.162), encoded by ncz:NCTC10294_01497 or sino:SS05631_c38080 or sgn:SGRA_0649.
- O2 + 4 Cytochrome c2+ + 4 H+ <-> 4 Cytochrome c3+ + 2 H2O in the cytosol. Cytochrome C Oxidase (EC 1.7.2.1, 1.9.3.1), encoded by abs:AZOBR_p440047 or hhy:Halhy_4875 or sdn:Sden_3517 or vim:GWK91_14365.
- 3 O2 + 12 H+ + 4 Cytochrome c2+ <-> 6 H2O + 4 Cytochrome c3+ in the cytosol. Ferrocytochrome C Oxygen Oxidoreductase, no gene assigned.
- dTDPglucose <-> dTDP-galactose in the cytosol. dTDPglucose 4-epimerase (EC 5.1.3.2), encoded by srh:BAY15_2864 or ncz:NCTC10294_01618.
- Vitamin K + NADH + H+ <-> Reduced Vitamin K + NAD in the cytosol. NADH:(quinone-acceptor) oxidoreductase (EC 1.6.5.2), encoded by ncz:NCTC10294_00173 or mfc:BRM9_0336 or esj:SJ05684_b55300 or dat:HRM2_16600.
- Dihydrolipoamide + NAD <-> Lipoamide + NADH + H+ in the cytosol. Dihydrolipoamide Dehydrogenase (EC 1.8.1.4), encoded by ncz:NCTC10294_00609 or ncz:NCTC10294_00867 or ncz:NCTC10294_00858.
- H+ + 3-Methyl-2-oxobutanoate + Lipoamide -> S-(2-Methylpropionyl)-dihydrolipoamide + CO2 in the cytosol. 3-Methyl-2-Oxobutanoate:Lipoamide Oxidoreductase(Decarboxylating And Acceptor-2-Methylpropanoylating) (EC 1.2.4.4), encoded by sta:STHERM_c19760.
- 2-Oxo-3-methylvalerate + H+ + Lipoamide <-> S-(2-Methylbutanoyl)-dihydrolipoamide + CO2 in the cytosol. 2-oxoisovalerate dehydrogenase, putative / 3-methyl-2-oxobutanoate dehydrogenase, putative / branched-chain alpha-keto acid dehydrogenase E1 alpha subunit, putative (EC 1.2.4.4), encoded by sta:STHERM_c19760.
- Pyruvate + H+ + Lipoamide -> CO2 + S-Acetyldihydrolipoamide in the cytosol. PYRUVATEDECARB-RXN (EC 1.2.4.1), encoded by ncz:NCTC10294_00611.
- Adenylylselenate + ATP <-> 3'-Phosphoadenylylselenate + ADP + H+ in the cytosol. ATP:adenylylsulfate 3'-phosphotransferase (EC 2.7.1.25), encoded by taz:TREAZ_1731 or brk:CWS35_01960 or pmob:HG718_01310 or sno:Snov_3279 or kna:B0W47_02390.
- H2S2O3 + O-Acetyl-L-serine + trdrd <-> Sulfite + L-Cysteine + Acetate + H+ + trdox in the cytosol. O3-Acetyl-L-serine acetate-lyase (adding hydrogen sulfide) (EC 2.5.1.47, 2.5.1.49), encoded by ncz:NCTC10294_00403 or pfla:Pflav_073950.
- 3 H2O + NADP + H2S <-> NADPH + 5 H+ + Sulfite in the cytosol. Hydrogen Sulfide Nadp Oxidoreductase, encoded by sse:Ssed_3767 or rpc:RPC_0660 or bmyc:DJ92_1849.
- 0.5 L-Alanine + 0.25 L-Arginine + 0.5 L-Asparagine + 0.5 L-Aspartate + 0.05 L-Cysteine + 0.25 L-Glutamine + 0.5 L-Glutamate + 0.5 Glycine + 0.05 L-Histidine + 0.5 L-Isoleucine + 0.5 L-Leucine + 0.5 L-Lysine + 0.25 L-Methionine + 0.5 L-Phenylalanine + 0.25 L-Proline + 0.5 L-Serine + 0.5 L-Threonine + 0.05 L-Tryptophan + 0.25 L-Tyrosine + 0.5 L-Valine + H2O + 20 ATP -> Protein biosynthesis + 20 ADP + 20 Phosphate in the cytosol. Protein biosynthesis, no gene assigned.
- 0.4 Protein biosynthesis + 0.15 RNA transcription + 0.05 DNA replication + 0.05 Lipid + 0.2 Cofactor Pool + 20 H2O + 20 ATP -> Biomass + 20 ADP + 20 Phosphate in the cytosol. Biomass Reaction, no gene assigned.
- NAD + 4-(Phosphonooxy)-threonine -> NADH + CO2 + 3-Amino-2-oxopropyl phosphate in the cytosol. 4-(phosphonooxy)threonine:NAD oxidoreductase (EC 1.1.1.262), encoded by ncz:NCTC10294_01714.
- 2 H+ + 2 Reducedferredoxin <-> 2 Oxidizedferredoxin + H2 in the cytosol. (FeFe)-hydrogenase (EC 1.12.7.2, 1.12.99.-), encoded by ton:TON_1592 or emi:Emin_1130 or thg:TCELL_1277.
- CO2 + H+ + Succinyl-CoA + Reducedferredoxin <-> CoA + 2-Oxoglutarate + Oxidizedferredoxin in the cytosol. 2-oxoglutarate synthase (EC 1.2.7.3), encoded by vdi:Vdis_2275.
- 10 H+ + 5 2-C-methyl-D-erythritol2-4-cyclodiphosphate + 2 Reducedferredoxin <-> 5 H2O + 5 1-Hydroxy-2-methyl-2-butenyl 4-diphosphate + 2 Oxidizedferredoxin in the cytosol. E 4 Hydroxy 3 Methylbut 2 En 1 Yl Diphosphate Oxidized Ferredoxin Oxidoreductase Hydrating, no gene assigned.
- Neurosporene + H2 -> zeta-Carotene in the cytosol. Zeta Carotene Hydrogen Donor Oxygen Oxidoreductase, encoded by pek:FFJ24_024790.
- 40 H2O + 40 ATP + N2 + 12 Reduced-ferredoxins <-> 40 ADP + 40 Phosphate + 2 NH3 + 26 H+ + 3 H2 + 12 Oxidized-ferredoxins in the cytosol. rxn41598_c (EC 1.18.6.2), no gene assigned.
- Riboflavin + NADH + 2 H+ <-> Reduced riboflavin + NAD in the cytosol. Reduced-Riboflavin:Nad+ Oxidoreductase (EC 1.5.1.30, 1.5.1.41), encoded by lje:BUE77_07795 or ncz:NCTC10294_01307.
- NADH + FAD + H+ <-> NAD + FADH2 in the cytosol. Fadh2:Nad+ Oxidoreductase (EC 1.5.1.37), encoded by lje:BUE77_07795 or ncz:NCTC10294_01307.
- [Protein]-L-serine + UDP-N-acetylglucosamine <-> [Protein]-3-O-(N-acetyl-D-glucosaminyl)-L-serine + UDP in the cytosol. UDP-N-acetyl-D-glucosamine:protein-O-beta-N-acetyl-D-glucosaminyl transferase (EC 2.4.1.255), encoded by chj:NCTC10426_01937 or app:CAP2UW1_1847.
- 2 GTP <-> cdiGMP + 2 PPi + 2 H+ in the cytosol. Pled (EC 2.7.7.65), encoded by cap:CLDAP_13880 or pep:AQ505_20000 or ctm:Cabther_A2208 or ccro:CMC5_062170.
- O2 + L-Malate -> H2O2 + Oxaloacetate in the cytosol. Malate Oxidase (EC 1.1.3.3), encoded by acti:UA75_05545 or ncz:NCTC10294_01421.
- Cobalt-precorrin 6B + 2 S-Adenosyl-L-methionine <-> Cobalt-precorrin 8 + CO2 + 2 S-Adenosyl-homocysteine + H+ in the cytosol. precorrin-6Y C5,15-methyltransferase (decarboxylating) (EC 2.1.1.132), encoded by hpar:AL518_20325 or step:IC006_1623.
- tRNA containing 5-aminomethyl-2-thiouridine + S-Adenosyl-L-methionine <-> tRNA containing 5-methylaminomethyl-2-thiouridylate + S-Adenosyl-homocysteine + H+ in the cytosol. S-adenosyl-L-methionine:tRNA 5-methylaminomethyl-2-thiouridinemethyltransferase (EC 2.1.1.61), encoded by pazo:AYR47_28305.
- 5 PRPP + 3 Quinolinate + H+ -> 13 CO + 6 PPi + 3 Nicotinate ribonucleotide in the cytosol. Nicotinate Nucleotide Pyrophosphate Phosphoribosyltransferase Carboxylating, encoded by ncz:NCTC10294_00102.
- tRNA with a 3' cytidine + CTP <-> tRNA with a 3' CC + PPi + H+ in the cytosol. CTP:tRNA cytidylyltransferase (EC 2.7.7.72), encoded by ncz:NCTC10294_00702 or bbat:Bdt_1797.
- tRNA with a 3' CC + ATP <-> tRNA with a 3' CCA end + PPi + H+ in the cytosol. ATP:tRNA adenylyltransferase (EC 2.7.7.72), encoded by ncz:NCTC10294_00702 or bbat:Bdt_1797.
- Adenosine 3-5-bisphosphate + H2O -> Phosphate + AMP in the cytosol. 3'(2'),5'-BISPHOSPHATE-NUCLEOTIDASE-RXN (EC 3.1.3.7), encoded by dal:Dalk_2742 or ncz:NCTC10294_00132.
- Base Q + tRNA guanine <-> tRNA queuine + Guanine in the cytosol. tRNA-guanine:queuine tRNA-ribosyltransferase (EC 2.4.2.29), encoded by psf:PSE_3210 or ncz:NCTC10294_00360.
- 2 S + Protein N6-(octanoyl)lysine + S-Adenosyl-L-methionine <-> 5'-Deoxyadenosine + Protein N6-(lipoyl)lysine + L-Methionine + H+ in the cytosol. Protein N6 Octanoyl Lysine Sulfur Sulfurtransferase, encoded by ncz:NCTC10294_00730.
- 2-Hydroxyethyl-ThPP + Pyruvate <-> TPP + (2S)-2-hydroxy-2-methyl-3-oxobutanoate in the cytosol. (S)-2-Acetolactate pyruvate-lyase (carboxylating) (EC 2.2.1.6), encoded by ncz:NCTC10294_01041 or ncz:NCTC10294_01042 or rub:GBA63_11955.
- 2-Oxobutyrate + 2-Hydroxyethyl-ThPP <-> TPP + 2-Aceto-2-hydroxybutanoate in the cytosol. (S)-2-Aceto-2-hydroxybutanoate pyruvate-lyase (carboxylating) (EC 2.2.1.6), encoded by ncz:NCTC10294_01041 or ncz:NCTC10294_01042 or rub:GBA63_11955.
- Pyruvate + 2-Hydroxyethyl-ThPP <-> TPP + ALCTT in the cytosol. 2-Acetolactate pyruvate-lyase (carboxylating) (EC 2.2.1.6), encoded by ncz:NCTC10294_01041 or ncz:NCTC10294_01042 or rub:GBA63_11955.
- N-Acetylmuramoyl-Ala + H2O <-> N-Acetyl-D-muramoate + L-Alanine in the cytosol. N-Acetylmuramoyl-Ala amidohydrolase (EC 3.5.1.28), encoded by vbr:A6E01_11895 or ncz:NCTC10294_01244 or roc:HF520_02550 or non:NOS3756_29020 or rli:RLO149_c011420.
- Methanol + H2O2 -> Formaldehyde + 2 H2O in the cytosol. Methanol Hydrogen Peroxide Oxidoreductase (EC 1.11.1.21, 1.11.1.6, 1.11.1.7), encoded by ncz:NCTC10294_01303.
- tRNA containing cnm5s2U + H2O + O2 <-> tRNA containing 5-aminomethyl-2-thiouridine + H2O2 + Glyoxalate in the cytosol. tRNA containing 5-carboxymethylaminomethyl-2-thiouridine:oxygenoxidoreductase (EC 1.5.3.-), encoded by pazo:AYR47_28305.
- Plastoquinol-9 + 2 Oxidized plastocyanin <-> Plastoquinone A + 2 Reduced plastocyanin + 2 H+ in the cytosol. Plastoquinol:oxidized-plastocyanin oxidoreductase (EC 1.10.9.1), encoded by syw:SYNW1841.
- Plastoquinol-1 + 2 Oxidized plastocyanin <-> Plastoquinone-1 + 2 H+ + 2 Reduced plastocyanin in the cytosol. Plastoquinol:oxidized-plastocyanin oxidoreductase (EC 1.10.9.1), encoded by syw:SYNW1841.
- Monocarboxylic acid amide + H2O <-> Carboxylic acid + NH3 in the cytosol. Monocarboxylic acid amide amidohydrolase (EC 3.5.1.4), encoded by vei:Veis_0353 or lagg:B0E33_10030.
- 2-Dehydro-D-galactonate + NADP <-> 2,5-diketo-D-gluconate + NADPH + H+ in the cytosol. 2-dehydro-L-idonate:NADP+ 5-oxidoreductase (EC 1.1.1.274), encoded by nmj:NM96_03950.
- tRNA uridine + C15812 + ATP <-> tRNA containing s2U + C15811 + PPi + AMP in the cytosol. [enzyme]-S-sulfanylcysteine:tRNA-uridine sulfurtransferase(ATP-hydrolysing) (EC 2.8.1.4), encoded by ncz:NCTC10294_01021 or rxy:Rxyl_1354.
- NADP + 6-O-phosphonato-alpha-D-glucopyranose <-> NADPH + H+ + 6-phospho-D-glucono-1-5-lactone in the cytosol. Glucose 6-Phosphate Dehydrogenase (G6P-A) (EC 1.1.1.49), encoded by ncz:NCTC10294_00841.
- Citrate <-> Isocitrate in the cytosol. Aconitate Hydratase, Glyoxysome (EC 4.2.1.3), encoded by ncz:NCTC10294_01037.
- 5beta-Cholestane-3alpha,7alpha,26-triol + NAD <-> 3alpha,7alpha-Dihydroxy-5beta-cholestan-26-al + NADH + H+ in the cytosol. rxn03282 (EC 1.1.1.1), encoded by std:SPPN_10495.
- H2O + ATP + Selenomethionine <-> Se-Adenosylselenomethionine + Phosphate + PPi + H+ in the cytosol. Atp:L-Selenomethione S-Adenosyltransferase (EC 2.5.1.6), encoded by ncz:NCTC10294_00158.
- Acyl-[acyl-carrier protein] + NADP <-> trans-2,3-Dehydroacyl-[acyl-carrier protein] + NADPH + H+ in the cytosol. 1.3.1.10-RXN (EC 1.3.1.104, 1.3.1.39), encoded by ncz:NCTC10294_00049.
- (2Z,6Z,10Z,14Z,18Z,22Z,26Z,30Z,34E,38E)-3,7,11,15,19,23,27,31,35,39,43-undecamethyltetratetraconta-2,6,10,14,18,22,26,30,34,38,42-undecaen-1-yl phosphate + UDP-glucose <-> alpha-D-Glucopyranosyl-diphospho-ditrans,octacis-undecaprenol + UMP in the cytosol. UDP-glucose:ditrans,octacis-undecaprenyl-phosphate glucose phosphotransferase (EC 2.7.8.31), encoded by psin:CAK95_10775.
- 1,2-Diacyl-sn-glycerol ditetradecanoyl + ATP <-> 1,2-ditetradecanoyl-sn-glycerol 3-phosphate + ADP in the cytosol. diacylglycerol kinase (n-C14:0) (EC 2.7.1.107), no gene assigned.
- H2O + 1,2-ditetradecanoyl-sn-glycerol 3-phosphate <-> Myristic acid + 2-tetradecanoyl-sn-glycerol 3-phosphate + H+ in the cytosol. Phospholipase A1 (phosphatidate, n-C14:0) (periplasm) (EC 3.1.1.32), no gene assigned.
- H2O + 2-tetradecanoyl-sn-glycerol 3-phosphate <-> 2 H+ + Glycerol-3-phosphate + Myristic acid in the cytosol. Lysophospholipase L2 (2-acylglycerophosphotidate, n-C14:0) (EC 3.1.1.5), no gene assigned.
- 2-hexadecanoyl-sn-glycerol 3-phosphate + H2O <-> 2 H+ + Glycerol-3-phosphate + Palmitate in the cytosol. Lysophospholipase L2 (2-acylglycerophosphotidate, n-C16:0) (EC 3.1.1.5), no gene assigned.
- CDP-1,2-dihexadecanoylglycerol + Glycerol-3-phosphate <-> Phosphatidylglycerophosphate dihexadecanoyl + CMP in the cytosol. Phosphatidylglycerol synthase (n-C16:0) (EC 2.7.8.5), no gene assigned.
- 0.005 Phosphatidylglycerophosphate ditetradecanoyl + 0.005 Phosphatidylglycerophosphate dihexadecanoyl + 0.005 Phosphatidylglycerol dioctadecanoyl + 0.005 Diglucosyl-1,2 dipalmitoylglycerol + 0.005 Diglucosyl-1,2 dimyristoylglycerol + 0.005 Monoglucosyl-1,2 dipalmitoylglycerol + 0.005 Monoglucosyl-1,2 dimyristoylglycerol -> Lipid in the cytosol. Lipid composition, no gene assigned.
- CDP-1,2-ditetradecanoylglycerol + Glycerol-3-phosphate <-> Phosphatidylglycerophosphate ditetradecanoyl + CMP in the cytosol. Phosphatidylglycerol synthase (n-C14:0) (EC 2.7.8.5), no gene assigned.
- H2O + 1,2-dihexadecanoyl-sn-glycerol 3-phosphate <-> H+ + Palmitate + 2-hexadecanoyl-sn-glycerol 3-phosphate in the cytosol. Phospholipase A1 (phosphatidate, n-C16:0) (periplasm) (EC 3.1.1.32), no gene assigned.
- CDP-1,2-ditetradecanoylglycerol + H2O <-> CMP + H+ + 1,2-ditetradecanoyl-sn-glycerol 3-phosphate in the cytosol. CDP-Diacylglycerol pyrophostatase (n-C14:0) (EC 3.6.1.26), no gene assigned.
- 1,2-Diacyl-sn-glycerol dihexadecanoyl + ATP <-> 1,2-dihexadecanoyl-sn-glycerol 3-phosphate + ADP in the cytosol. diacylglycerol kinase (n-C16:0) (EC 2.7.1.107), no gene assigned.
- CDP-1,2-dihexadecanoylglycerol + H2O <-> CMP + H+ + 1,2-dihexadecanoyl-sn-glycerol 3-phosphate in the cytosol. CDP-Diacylglycerol pyrophostatase (n-C16:0) (EC 3.6.1.26), no gene assigned.
- dGTP + Deoxycytidine <-> ADP + H+ + dCMP in the cytosol. Deoxycytidine kinase (EC 2.7.1.74), no gene assigned.
- strcoa + NADPH + O2 + 2 H+ <-> Octadecenoyl-CoA + 2 H2O + NADP in the cytosol. stearoyl-CoA desaturase (n-C18:0CoA -> n-C18:1CoA), no gene assigned.
- 8 H2O + 8 NAD + NADPH + 8 O2 + 8 CoA + Octadecenoyl-CoA <-> 8 NADH + NADP + 9 Acetyl-CoA + 8 H2O2 + 8 H+ in the cytosol. Fatty acid oxidation (double bond on even num. carbon), peroxisomal, no gene assigned.
- Carboxybiotin-carboxyl-carrier protein + Acetyl-CoA <-> Malonyl-CoA + Holo-[carboxylase] in the cytosol. Acetyl-Coa Carboxylase (Biotin-Dependent) (EC 6.4.1.2), encoded by ncz:NCTC10294_00754 or ncz:NCTC10294_00312.
- ATP + H2CO3 + Holo-[carboxylase] <-> ADP + Phosphate + H+ + Carboxybiotin-carboxyl-carrier protein in the cytosol. biotin carboxylase (EC 6.3.4.14), encoded by ncz:NCTC10294_01321.
- 0.005 Mn2+ + 0.005 Na+ + 0.005 Ca2+ + 0.005 K+ + 0.005 BIOT + 0.005 PAN + 0.005 Pyridoxol + 0.005 Folate + 0.005 Nicotinamide + 0.005 ABEE + 0.005 Riboflavin + 0.005 Thiamin + 0.005 Co2+ + 0.005 Mg + 0.005 Fe2+ + 0.005 Cl- + 0.005 Acetyl-CoA + 0.0005 CoA + 0.0005 FAD + 0.005 NAD + 0.005 NADH + 0.005 NADP + 0.005 NADPH + 0.005 ATP + 0.005 ADP + 0.5 Phosphate + 0.005 PPi + 0.005 GTP + 0.005 GDP -> Cofactor Pool in the cytosol. Cofactor Pool, no gene assigned.
- 7 NADH + PPi + AMP + 8 Acetyl-CoA + 8 H+ + 7 FADH2 -> 7 H2O + ATP + 7 NAD + 8 CoA + 7 FAD + Palmitate in the cytosol. Fatty acid oxidation (n-C16:0), no gene assigned.
- 6 NADH + PPi + AMP + 7 Acetyl-CoA + 7 H+ + 6 FADH2 -> 6 H2O + ATP + 6 NAD + 7 CoA + 6 FAD + Myristic acid in the cytosol. Fatty acid oxidation (tetradecanoate), no gene assigned.
- UDP-glucose + 1,2-Diacyl-sn-glycerol dihexadecanoyl <-> UDP + Monoglucosyl-1,2 dipalmitoylglycerol in the cytosol. palmitoyl-UDP-glucosyltransferase (monoglucosyl), no gene assigned.
- Monoglucosyl-1,2 dipalmitoylglycerol + UDP-glucose <-> Diglucosyl-1,2 dipalmitoylglycerol + UDP in the cytosol. palmitoyl-UDP-glucosyltransferase (diglucosyl), no gene assigned.
- H+ + strcoa + 1-octadecanoyl-sn-glycerol 3-phosphate <-> CoA + 1,2-dioctadecanoyl-sn-glycerol 3-phosphate in the cytosol. stearoyl-1-acylglycerol-3-phosphate O-acyltransferase (EC 2.3.1.51), no gene assigned.
- cardiolipin tetraoctadecanoyl + H2O <-> 1,2-dioctadecanoyl-sn-glycerol 3-phosphate + Phosphatidylglycerol dioctadecanoyl in the cytosol. cardiolipin hydrolase (periplasm, n-C18:0), no gene assigned.
- 2 Phosphatidylglycerol dioctadecanoyl <-> Glycerol + cardiolipin tetraoctadecanoyl in the cytosol. cardiolipin synthase (periplasmic, n-C18:0), no gene assigned.
- dATP + 0.5 dCTP + TTP + 0.5 dGTP + 4 ATP + H2O -> DNA replication + 4 ADP + 4 Phosphate + PPi in the cytosol. DNA replication, no gene assigned.
- 0.5 CTP + 0.5 UTP + 2 ATP + 0.5 GTP + H2O -> RNA transcription + 2 ADP + 2 Phosphate + PPi in the cytosol. RNA transcription, no gene assigned.
- H2O [extracellular] + ATP [cytosol] + 2 K+ [extracellular] + 3 Na+ [extracellular] <-> ADP [cytosol] + Phosphate [cytosol] + H+ [cytosol] + 2 K+ [cytosol] + 3 Na+ [cytosol]. Sodium Pump (EC 3.6.3.9, 7.2.2.l), no gene assigned.
- UDP-glucose + 1,2-Diacyl-sn-glycerol ditetradecanoyl <-> UDP + Monoglucosyl-1,2 dimyristoylglycerol in the cytosol. myristoyl-UDP-glucosyltransferase (monoglucosyl), no gene assigned.
- Monoglucosyl-1,2 dimyristoylglycerol + UDP-glucose <-> Diglucosyl-1,2 dimyristoylglycerol + UDP in the cytosol. myristoyl-UDP-glucosyltransferase (diglucosyl), no gene assigned.

Genes: ncz:NCTC10294_01497, sino:SS05631_c38080, sgn:SGRA_0649, abs:AZOBR_p440047, hhy:Halhy_4875, sdn:Sden_3517, vim:GWK91_14365, srh:BAY15_2864, ncz:NCTC10294_01618, ncz:NCTC10294_00173, mfc:BRM9_0336, esj:SJ05684_b55300, dat:HRM2_16600, ncz:NCTC10294_00609, ncz:NCTC10294_00867, ncz:NCTC10294_00858, pek:FFJ24_024790, taz:TREAZ_1731, brk:CWS35_01960, pmob:HG718_01310, sno:Snov_3279, kna:B0W47_02390, ncz:NCTC10294_00403, pfla:Pflav_073950, sse:Ssed_3767, rpc:RPC_0660, bmyc:DJ92_1849, ncz:NCTC10294_01714, ton:TON_1592, emi:Emin_1130, thg:TCELL_1277, lje:BUE77_07795, ncz:NCTC10294_01307, chj:NCTC10426_01937, app:CAP2UW1_1847, cap:CLDAP_13880, pep:AQ505_20000, ctm:Cabther_A2208, ccro:CMC5_062170, acti:UA75_05545, ncz:NCTC10294_01421, hpar:AL518_20325, step:IC006_1623, ncz:NCTC10294_00102, ncz:NCTC10294_00702, bbat:Bdt_1797, dal:Dalk_2742, ncz:NCTC10294_00132, psf:PSE_3210, ncz:NCTC10294_00360, ncz:NCTC10294_00730, ncz:NCTC10294_01041, ncz:NCTC10294_01042, rub:GBA63_11955, vbr:A6E01_11895, ncz:NCTC10294_01244, roc:HF520_02550, non:NOS3756_29020, rli:RLO149_c011420, ncz:NCTC10294_01303, pazo:AYR47_28305, syw:SYNW1841, vei:Veis_0353, lagg:B0E33_10030, ncz:NCTC10294_00754, ncz:NCTC10294_00312, nmj:NM96_03950, ncz:NCTC10294_01021, rxy:Rxyl_1354, ncz:NCTC10294_00841, ncz:NCTC10294_01037, std:SPPN_10495, ncz:NCTC10294_00158, sta:STHERM_c19760, ncz:NCTC10294_00611, ncz:NCTC10294_00049, vdi:Vdis_2275, ncz:NCTC10294_01321, psin:CAK95_10775